Cardiolipin Biosynthesis CL(i-12:0/i-20:0/a-13:0/i-12:0)[rac] (PW555741)

Organism: Mus musculus
Category: Metabolic
Propagated by homology from PW500446

Summary:
Cardiolipin (CL) is an important component of the inner mitochondrial membrane where it constitutes about 20% of the total lipid composition. It is essential for the optimal function of numerous enzymes that are involved in mitochondrial energy metabolism (Wikipedia). Cardiolipin biosynthesis occurs mainly in the mitochondria, but there also exists an alternative synthesis route for CDP-diacylglycerol that takes place in the endoplasmic reticulum. This second route may supplement this pathway. All membrane-localized enzymes are coloured dark green in the image. First, dihydroxyacetone phosphate (or glycerone phosphate) from glycolysis is used by the cytosolic enzyme glycerol-3-phosphate dehydrogenase [NAD(+)] to synthesize sn-glycerol 3-phosphate. Second, the mitochondrial outer membrane enzyme glycerol-3-phosphate acyltransferase esterifies an acyl-group to the sn-1 position of sn-glycerol 3-phosphate to form 1-acyl-sn-glycerol 3-phosphate (lysophosphatidic acid or LPA). Third, the enzyme 1-acyl-sn-glycerol-3-phosphate acyltransferase converts LPA into phosphatidic acid (PA or 1,2-diacyl-sn-glycerol 3-phosphate) by esterifying an acyl-group to the sn-2 position of the glycerol backbone. PA is then transferred to the inner mitochondrial membrane to continue cardiolipin synthesis. Fourth, magnesium-dependent phosphatidate cytidylyltransferase catalyzes the conversion of PA into CDP-diacylglycerol. Fifth, CDP-diacylglycerol--glycerol-3-phosphate 3-phosphatidyltransferase synthesizes phosphatidylglycerophosphate (PGP). Sixth, phosphatidylglycerophosphatase and protein-tyrosine phosphatase dephosphorylates PGP to form phosphatidylglycerol (PG). Last, cardiolipin synthase catalyzes the synthesis of cardiolipin by transferring a phosphatidyl group from a second CDP-diacylglycerol to PG. It requires a divalent metal cation cofactor.

Reactions among these elements:
1. Dihydroxyacetone phosphate + NADH => Glycerol 3-phosphate + NAD; catalyst: Glycerol-3-phosphate dehydrogenase [NAD(+)], cytoplasmic (Gpd1)
2. Isododecanoyl-CoA + Glycerol 3-phosphate => Coenzyme A + LysoPA(i-12:0/0:0); catalyst: Glycerol-3-phosphate acyltransferase
3. LysoPA(i-12:0/0:0) + Isoeicosanoyl-CoA => PA(i-12:0/i-20:0) + Coenzyme A; catalyst: 1-Acyl-sn-glycerol-3-phosphate acyltransferase epsilon
4. Cytidine triphosphate + PA(i-12:0/i-20:0) => Pyrophosphate + CDP-DG(i-12:0/i-20:0); catalyst: Phosphatidate cytidylyltransferase 2
5. CDP-DG(i-12:0/i-20:0) + Glycerol 3-phosphate => PGP(i-12:0/i-20:0) + Cytidine monophosphate; catalyst: CDP-diacylglycerol--glycerol-3-phosphate 3-phosphatidyltransferase, mitochondrial

Proteins:
Glycerol-3-phosphate dehydrogenase [NAD(+)], cytoplasmic (Gpd1, P13707); Glycerol-3-phosphate dehydrogenase [NAD(+)], cytoplasmic (Gpd1, Q5DTS5); 1-Acyl-sn-glycerol-3-phosphate acyltransferase epsilon (Agpat5, Q9D1E8); 1-acyl-sn-glycerol-3-phosphate acyltransferase epsilon (Agpat5, Q8CGN6); Phosphatidate cytidylyltransferase 2 (Cds2, Q99L43); Phosphatidate cytidylyltransferase 2 (Cds2, Q6NSU1); CDP-diacylglycerol--glycerol-3-phosphate 3-phosphatidyltransferase, mitochondrial (Pgs1, Q8BHF7); CDP-diacylglycerol--glycerol-3-phosphate 3-phosphatidyltransferase, mitochondrial (Pgs1, Q8R4R7); Phosphatidylglycerophosphatase and protein-tyrosine phosphatase 1 (Ptpmt1, Q66GT5); Phosphatidylglycerophosphatase and protein-tyrosine phosphatase 1 (Ptpmt1, Q9D622); Glycerol-3-phosphate acyltransferase; Cardiolipin synthase

Genes in the diagram:
Gpam, Crls1

Metabolites:
CDP-DG(a-13:0/i-12:0); CDP-DG(i-12:0/i-20:0); Coenzyme A; Cytidine monophosphate; Cytidine triphosphate; Dihydroxyacetone phosphate; Glycerol 3-phosphate; Hydrogen Ion; Isododecanoyl-CoA; Isoeicosanoyl-CoA; LysoPA(i-12:0/0:0); NAD; NADH; PA(i-12:0/i-20:0); PG(16:0/16:0); PGP(i-12:0/i-20:0); Phosphate; Pyrophosphate; Water